One subsystem of filtered-Reactions.tbl (DriesClose/Validation-PaRMMoSaHN), a genome-scale metabolic model of an organism or community that the file does not name: 39 reactions and 9 genes.

1. 2,5-dioxopentanoate:NADP+ 5-oxidoreductase, EC 1.2.1.26
   H2O + NADP + 2,5-Dioxopentanoate <-> 2 H+ + 2-Oxoglutarate + NADPH  (cytosol)
   Genes: HFBJIN_04055 or HFBJIN_10130 or HFBJIN_11770 or HFBJIN_13430 or HFBJIN_25270

2. Ethanol:NAD+ oxidoreductase, EC 1.1.1.1
   NAD + Ethanol <-> H+ + NADH + Acetaldehyde  (cytosol)
   Genes: HFBJIN_01535

3. Acetaldehyde:NAD+ oxidoreductase, EC 1.2.1.5
   H2O + NAD + Acetaldehyde -> 2 H+ + NADH + Acetate  (cytosol)
   Genes: HFBJIN_04055 or HFBJIN_10130 or HFBJIN_11770 or HFBJIN_13430 or HFBJIN_25270

4. 3-aminopropanal:NAD+ oxidoreductase, EC 1.2.1.19, 1.5.1.35
   2 H+ + NADH + beta-Alanine <-> H2O + NAD + 3-Aminopropanal  (cytosol)
   Genes: HFBJIN_04055 or HFBJIN_10130 or HFBJIN_11770 or HFBJIN_13430 or HFBJIN_25270

5. Glycerol:NAD+ oxidoreductase, EC 1.1.1.1
   NAD + Glycerol <-> H+ + NADH + D-Glyceraldehyde  (cytosol)
   Genes: HFBJIN_01535 or HFBJIN_19080

6. D-Glyceraldehyde:NAD+ oxidoreductase, EC 1.2.1.3, 1.1.1.70
   H2O + NAD + D-Glyceraldehyde -> 2 H+ + NADH + Glycerate  (cytosol)
   Genes: HFBJIN_04055 or HFBJIN_10130 or HFBJIN_11770 or HFBJIN_13430 or HFBJIN_25270

7. 4-Aminobutyraldehyde:NAD+ oxidoreductase, EC 1.2.1.3, 1.1.1.70
   H2O + NADP + 4-Aminobutanal -> 2 H+ + NADPH + GABA  (cytosol)
   Genes: HFBJIN_04055 or HFBJIN_10130 or HFBJIN_11770 or HFBJIN_13430 or HFBJIN_25270

8. Retinol:NAD+ oxidoreductase, EC 1.1.1.1
   NAD + Retinol <-> H+ + NADH + Retinal  (cytosol)
   Genes: HFBJIN_01535

9. Propane-1,3-diol:NAD+ 1-oxidoreductase, EC 1.1.1.1
   H+ + NADH + Propanal <-> NAD + Optal  (cytosol)
   Genes: HFBJIN_01535 or HFBJIN_10030 or HFBJIN_23140

10. 4-aminobutanal:NAD+ 1-oxidoreductase, EC 1.2.1.19, 1.5.1.35
   H2O + NAD + 4-Aminobutanal -> 2 H+ + NADH + GABA  (cytosol)
   Genes: HFBJIN_04055 or HFBJIN_10130 or HFBJIN_11770 or HFBJIN_13430 or HFBJIN_25270

11. Phenylethylalcohol:NAD+ oxidoreductase, EC 1.1.1.1
   NAD + 2-phenylethanol <-> H+ + NADH + alpha-Tolualdehyde  (cytosol)
   Genes: HFBJIN_01535

12. Indole-3-acetaldehyde:NAD+ oxidoreductase, EC 1.2.1.3, 1.1.1.70
   H2O + NAD + Indoleacetaldehyde <-> 2 H+ + NADH + Indoleacetate  (cytosol)
   Genes: HFBJIN_04055 or HFBJIN_10130 or HFBJIN_11770 or HFBJIN_13430 or HFBJIN_25270

13. 2-Propyn-1-al:NAD+ oxidoreductase, EC 1.2.1.3, 1.1.1.70
   H2O + NAD + 2-Propyn-1-al <-> 2 H+ + NADH + Propynoate  (cytosol)
   Genes: HFBJIN_04055 or HFBJIN_10130 or HFBJIN_11770 or HFBJIN_13430 or HFBJIN_25270

14. D-Glucuronolactone:NAD+ oxidoreductase, EC 1.2.1.3, 1.1.1.70
   2 H2O + NAD + Glucurone -> 3 H+ + NADH + D-Glucarate  (cytosol)
   Genes: HFBJIN_04055 or HFBJIN_10130 or HFBJIN_11770 or HFBJIN_13430 or HFBJIN_25270

15. 4-Trimethylammoniobutanal:NAD+ 1-oxidoreductase, EC 1.2.1.47
   H2O + NAD + 4-Trimethylammoniobutanal <-> 2 H+ + NADH + gamma-butyrobetaine  (cytosol)
   Genes: HFBJIN_04055 or HFBJIN_10130 or HFBJIN_11770 or HFBJIN_13430 or HFBJIN_25270

16. 3,4-Dihydroxyphenylacetaldehyde:NAD+ oxidoreductase, EC 1.2.1.29
   H2O + NAD + Protocatechuatealdehyde <-> 2 H+ + NADH + Homoprotocatechuate  (cytosol)
   Genes: HFBJIN_04055 or HFBJIN_10130 or HFBJIN_11770 or HFBJIN_13430 or HFBJIN_25270

17. (S)-Methylmalonate semialdehyde:NAD+ oxidoreductase, EC 1.2.1.3, 1.1.1.70
   H2O + NAD + 3-Oxo-2-methylpropanoate <-> 2 H+ + NADH + Methylmalonate  (cytosol)
   Genes: HFBJIN_04055 or HFBJIN_10130 or HFBJIN_11770 or HFBJIN_13430 or HFBJIN_25270

18. Imidazole acetaldehyde:NAD+ oxidoreductase, EC 1.2.1.3, 1.1.1.70
   H2O + NAD + Imidazole acetaldehyde <-> 2 H+ + NADH + 4-Imidazoleacetate  (cytosol)
   Genes: HFBJIN_04055 or HFBJIN_10130 or HFBJIN_11770 or HFBJIN_13430 or HFBJIN_25270

19. 4-Hydroxyphenylethanol:NAD+ oxidoreductase, EC 1.1.1.1
   NAD + Tyrosol <-> H+ + NADH + 4-Hydroxyphenylacetaldehyde  (cytosol)
   Genes: HFBJIN_01535

20. rxn03282, EC 1.1.1.1
   NAD + 5beta-Cholestane-3alpha,7alpha,26-triol <-> H+ + NADH + 3alpha,7alpha-Dihydroxy-5beta-cholestan-26-al  (cytosol)
   Genes: HFBJIN_01535

21. 3alpha,7alpha-Dihydroxy-5beta-cholestan-26-al:NAD+ oxidoreductase, EC 1.2.1.3, 1.1.1.70
   H2O + NAD + 3alpha,7alpha-Dihydroxy-5beta-cholestan-26-al <-> 2 H+ + NADH + 3alpha,7alpha-Dihydroxy-5beta-cholestanate  (cytosol)
   Genes: HFBJIN_04055 or HFBJIN_10130 or HFBJIN_11770 or HFBJIN_13430 or HFBJIN_25270

22. 3,4-Dihydroxyphenylethyleneglycol:NAD+ oxidoreductase, EC 1.1.1.1
   NAD + 3,4-Dihydroxyphenylethyleneglycol <-> H+ + NADH + 3,4-Dihydroxymandelaldehyde  (cytosol)
   Genes: HFBJIN_01535

23. 3,4-Dihydroxymandelaldehyde:NAD+ oxidoreductase, EC 1.2.1.5
   H2O + NAD + 3,4-Dihydroxymandelaldehyde <-> 2 H+ + NADH + Dihydroxymandelic acid  (cytosol)
   Genes: HFBJIN_04055 or HFBJIN_10130 or HFBJIN_11770 or HFBJIN_13430 or HFBJIN_25270

24. 3-Methoxy-4-hydroxyphenylglycolaldehyde:NAD+ oxidoreductase, EC 1.2.1.5
   H2O + NAD + 3-Methoxy-4-hydroxyphenylglycolaldehyde <-> 2 H+ + NADH + Vanillylmandelic acid  (cytosol)
   Genes: HFBJIN_04055 or HFBJIN_10130 or HFBJIN_11770 or HFBJIN_13430 or HFBJIN_25270

25. 5-Hydroxyindoleacetaldehyde:NAD+ oxidoreductase, EC 1.2.1.3, 1.1.1.70
   H2O + NAD + 5-Hydroxyindoleacetaldehyde <-> 2 H+ + NADH + 5-Hydroxyindoleacetate  (cytosol)
   Genes: HFBJIN_04055 or HFBJIN_10130 or HFBJIN_11770 or HFBJIN_13430 or HFBJIN_25270

26. N4-Acetylaminobutanal:NAD+ oxidoreductase, EC 1.2.1.3, 1.1.1.70
   H2O + NAD + N4-Acetylaminobutanal <-> 2 H+ + NADH + 4-Acetamidobutanoate  (cytosol)
   Genes: HFBJIN_04055 or HFBJIN_10130 or HFBJIN_11770 or HFBJIN_13430 or HFBJIN_25270

27. Chloroacetaldehyde:NAD+ oxidoreductase, EC 1.2.1.3, 1.1.1.70
   H2O + NAD + 2-Chloroethanal <-> 2 H+ + NADH + Chloroacetic acid  (cytosol)
   Genes: HFBJIN_04055 or HFBJIN_10130 or HFBJIN_11770 or HFBJIN_13430 or HFBJIN_25270

28. 3-Methylbutanol:NAD(P) oxidoreductase, EC 1.1.1.1
   NAD + Isoamyl alcohol <-> H+ + NADH + 3-Methylbutanal  (cytosol)
   Genes: HFBJIN_01535

29. Aldehyde:NAD+ oxidoreductase, EC 1.2.1.3, 1.1.1.70
   H2O + NAD + Perillaldehyde <-> 2 H+ + NADH + Perillic acid  (cytosol)
   Genes: HFBJIN_04055 or HFBJIN_10130 or HFBJIN_11770 or HFBJIN_13430 or HFBJIN_25270

30. 1-hydroxymethylnaphthalene:NAD+ oxidoreductase, EC 1.1.1.1
   NAD + 1-Naphthalenemethanol <-> H+ + NADH + 1-Naphthaldehyde  (cytosol)
   Genes: HFBJIN_01535

31. (2-naphthyl)methanol:NAD+ oxidoreductase, EC 1.1.1.1
   NAD + (2-Naphthyl)methanol <-> H+ + NADH + 2-Naphthaldehyde  (cytosol)
   Genes: HFBJIN_01535

32. Trichloroethanol:NAD+ oxidoreductase, EC 1.1.1.1
   H+ + NADH + Chloral hydrate -> H2O + NAD + Trichloroethanol  (cytosol)
   Genes: HFBJIN_01535

33. 1-octanal dehydrogenase (NAD+), EC 1.2.1.3, 1.1.1.70
   H2O + NAD + octanal <-> 2 H+ + NADH + octanoate  (cytosol)
   Genes: HFBJIN_04055 or HFBJIN_10130 or HFBJIN_11770 or HFBJIN_13430 or HFBJIN_25270

34. alcophosphamide:NAD+ oxidoreductase, EC 1.1.1.1
   H+ + NADH + Aldophosphamide <-> NAD + Alcophosphamide  (cytosol)
   Genes: HFBJIN_01535

35. 2-phenyl-1,3-propanediol monocarbamate:NAD+ oxidoreductase, EC 1.1.1.1
   NAD + 2-Phenyl-1,3-propanediol monocarbamate <-> H+ + NADH + 3-Carbamoyl-2-phenylpropionaldehyde  (cytosol)
   Genes: HFBJIN_01535

36. 4-hydroxy-5-phenyltetrahydro-1,3-oxazin-2-one:NAD+ oxidoreductase, EC 1.1.1.1
   NAD + 4-Hydroxy-5-phenyltetrahydro-1,3-oxazin-2-one <-> H+ + NADH + 5-Phenyl-1,3-oxazinane-2,4-dione  (cytosol)
   Genes: HFBJIN_01535

37. trans-3-Chloro-2-propene-1-ol:NAD+ oxidoreductase, EC 1.1.1.1
   NAD + trans-3-Chloro-2-propene-1-ol <-> H+ + NADH + 3-Chloroallyl aldehyde  (cytosol)
   Genes: HFBJIN_01535

38. cis-3-Chloro-2-propene-1-ol:NAD+ oxidoreductase, EC 1.1.1.1
   NAD + cis-3-Chloro-2-propene-1-ol <-> H+ + NADH + cis-3-Chloroallyl aldehyde  (cytosol)
   Genes: HFBJIN_01535

39. 3-Butyn-1-al:NAD+ oxidoreductase, EC 1.2.1.3, 1.1.1.70
   H2O + NAD + 3-Butyn-1-al <-> 2 H+ + NADH + 3-Butynoate  (cytosol)
   Genes: HFBJIN_04055 or HFBJIN_10130 or HFBJIN_11770 or HFBJIN_13430 or HFBJIN_25270

Genes: HFBJIN_04055, HFBJIN_10130, HFBJIN_11770, HFBJIN_13430, HFBJIN_25270, HFBJIN_01535, HFBJIN_19080, HFBJIN_10030, HFBJIN_23140

Subsystem: noradrenaline and adrenaline degradation